KBase model GCF_000317855.1: Alternate Carbon Metabolism
Organism: Streptococcus dysgalactiae subsp. equisimilis AC-2713
6 reactions and 4 genes.
The model file names no subsystems; reactions are grouped by the subsystem or pathway that their identifiers have in BiGG, VMH, KEGG or MetaCyc, so a group may be only a fragment of its pathway.

reaction | equation | compartment | EC | gene rule | PMID
rxn00816_c0: Lactose galactohydrolase | H2O + LACT <=> D-Glucose + Galactose | cytosol | 3.2.1.108, 3.2.1.23 | SDSE_RS18690 | -
rxn08129_c0: Amylomaltase (maltohexaose) | Maltose + Maltohexaose <=> D-Glucose + Maltoheptaose | cytosol | 2.4.1.25 | SDSE_RS16585 | -
rxn08943_c0: Maltodextrin phosphorylase (maltoheptaose) | Phosphate + Maltoheptaose <=> Glucose-1-phosphate + Maltohexaose | cytosol | - | SDSE_RS16580 | -
rxn08941_c0: Maltodextrin phosphorylase (maltopentaose) | Phosphate + Maltopentaose <=> Glucose-1-phosphate + Maltotetraose | cytosol | - | SDSE_RS16580 | -
rxn08942_c0: Maltodextrin phosphorylase (maltohexaose) | Phosphate + Maltohexaose <=> Glucose-1-phosphate + Maltopentaose | cytosol | - | SDSE_RS16580 | -
rxn08025_c0: Arbutin 6-phosphate glucohydrolase | H2O + Arbutin-6P <=> D-glucose-6-phosphate + Quinol | cytosol | 3.2.1.86 | SDSE_RS13480 | -